fatty acid biosynthesis initiation I in an organism or community that the file does not name
Subsystem of PJ (cumbof/muODE), a genome-scale metabolic model of an organism or community that the file does not name. It holds 13 reactions and 8 genes.

1. Acetyl-CoA carbon-dioxide ligase (rxn05321_c0), EC 2.1.3.15
   Acetyl-CoA + carboxybiotin => Malonyl-CoA + BIOT  (cytosol)

2. Malonyl-CoA:[acyl-carrier-protein] S-malonyltransferase (rxn05465_c0), EC 2.3.1.85, 2.3.1.86
   Malonyl-CoA + ACP => CoA + Malonyl-acyl-carrierprotein-  (cytosol)
   Genes: CP102285_1_1356 or CP102285_1_1538 or CP102285_1_3381 or CP102285_1_3419
   KEGG R01626; MetaNetX MNXR101421

3. Octanoyl-[acyl-carrier protein]:malonyl-[acyl-carrier-protein] C-acyltransferase (decarboxylating) (rxn05343_c0), EC 2.3.1.85, 2.3.1.86
   H+ + Octanoyl-ACP + Malonyl-acyl-carrierprotein- => CO2 + 3-oxodecanoyl-acp + ACP  (cytosol)
   Genes: CP102285_1_1356 or CP102285_1_2526 or CP102285_1_2679 or CP102285_1_3289 or CP102285_1_3381 or CP102285_1_3419
   KEGG R04960; MetaNetX MNXR109251

4. acetyl-CoA:[acyl-carrier-protein] S-acetyltransferase (rxn05349_c0), EC 2.3.1.85, 2.3.1.86
   Acetyl-CoA + ACP <=> CoA + Acetyl-ACP  (cytosol)
   Genes: CP102285_1_1356 or CP102285_1_2526 or CP102285_1_2679 or CP102285_1_3381 or CP102285_1_3419
   KEGG R01624; MetaNetX MNXR95376

5. Acyl-[acyl-carrier-protein]:malonyl-[acyl-carrier-protein] C-acyltransferase (decarboxylating) (rxn05347_c0), EC 2.3.1.85, 2.3.1.86
   H+ + Malonyl-acyl-carrierprotein- + Acetyl-ACP => CO2 + Acetoacetyl-ACP + ACP  (cytosol)
   Genes: CP102285_1_1356 or CP102285_1_2526 or CP102285_1_2679 or CP102285_1_3289 or CP102285_1_3381 or CP102285_1_3419
   KEGG R04355; MetaNetX MNXR100912

6. Tetradecanoyl-[acyl-carrier protein]:malonyl-[acyl-carrier-protein] C-acyltransferase (decarboxylating) (rxn05344_c0), EC 2.3.1.85, 2.3.1.86
   H+ + Myristoyl-ACP + Malonyl-acyl-carrierprotein- => CO2 + 3-oxohexadecanoyl-acp + ACP  (cytosol)
   Genes: CP102285_1_1356 or CP102285_1_2526 or CP102285_1_2679 or CP102285_1_3289 or CP102285_1_3381 or CP102285_1_3419
   KEGG R04968; MetaNetX MNXR109257

7. dodecanoyl-[acyl-carrier-protein]:malonyl-[acyl-carrier-protein] C-acyltransferase (decarboxylating) (rxn05345_c0), EC 2.3.1.85, 2.3.1.86
   H+ + Dodecanoyl-ACP + Malonyl-acyl-carrierprotein- => CO2 + 3-oxotetradecanoyl-acp + ACP  (cytosol)
   Genes: CP102285_1_1356 or CP102285_1_2526 or CP102285_1_2679 or CP102285_1_3289 or CP102285_1_3381 or CP102285_1_3419
   KEGG R04726; MetaNetX MNXR109082

8. butyryl-[acyl-carrier protein]:malonyl-[acyl-carrier-protein] C-acyltransferase (decarboxylating) (rxn05346_c0), EC 2.3.1.85, 2.3.1.86
   H+ + Butyryl-ACP + Malonyl-acyl-carrierprotein- => CO2 + 3-Oxohexanoyl-[acp] + ACP  (cytosol)
   Genes: CP102285_1_1356 or CP102285_1_2526 or CP102285_1_2679 or CP102285_1_3289 or CP102285_1_3381 or CP102285_1_3419
   KEGG R04952; MetaNetX MNXR109245

9. Decanoyl-[acyl-carrier protein]:malonyl-[acyl-carrier-protein] C-acyltransferase (decarboxylating) (rxn05348_c0), EC 2.3.1.85, 2.3.1.86
   H+ + Decanoyl-ACP + Malonyl-acyl-carrierprotein- => CO2 + 3-oxododecanoyl-acp + ACP  (cytosol)
   Genes: CP102285_1_1356 or CP102285_1_2526 or CP102285_1_2679 or CP102285_1_3289 or CP102285_1_3381 or CP102285_1_3419
   KEGG R04963; MetaNetX MNXR109254

10. hexanoyl-[acyl-carrier protein]:malonyl-[acyl-carrier-protein] C-acyltransferase (decarboxylating) (rxn05350_c0), EC 2.3.1.85, 2.3.1.86
   H+ + Hexanoyl-ACP + Malonyl-acyl-carrierprotein- => CO2 + 3-oxooctanoyl-acp + ACP  (cytosol)
   Genes: CP102285_1_1356 or CP102285_1_2526 or CP102285_1_2679 or CP102285_1_3289 or CP102285_1_3381 or CP102285_1_3419
   KEGG R04957; MetaNetX MNXR109248

11. beta-ketoacyl-ACP synthase (2) (rxn08766_c0), EC 2.3.1.180
   H+ + Acetyl-CoA + Malonyl-acyl-carrierprotein- => CO2 + CoA + Acetoacetyl-ACP  (cytosol)
   Genes: CP102285_1_2526 or CP102285_1_2679
   KEGG R10707; MetaNetX MNXR100913

12. Acetyl-CoA:carbon-dioxide ligase (ADP-forming) (rxn06673_c0), EC 2.1.3.15
   Acetyl-CoA + Carboxybiotin-carboxyl-carrier protein => Malonyl-CoA + Holo-[carboxylase]  (cytosol)
   KEGG R04386; MetaNetX MNXR95220

13. dTDP-4-amino-4,6-dideoxy-D-glucose acetyltransferase (rxn11409_c0), EC 4.6.1.12
   Acetyl-CoA + dTDP-4-amino-4,6-dideoxy-D-galactose => H+ + CoA + dTDP-4-acetamido-4,6-dideoxy-D-galactose  (cytosol)
   Genes: CP102285_1_1538 or CP102285_1_2844
   KEGG R10142; MetaNetX MNXR104757